Genome-scale model of Yarrowia lipolytica W29 (yhong075-sketch/iyali26_gem): Synthesis and degradation of ketone bodies
Organism: Yarrowia lipolytica
5 reactions and 3 genes.

- H2O + acetyl-CoA + acetoacetyl-CoA → CoA + 3-hydroxy-3-methylglutaryl-CoA in the cytoplasm. hydroxymethylglutaryl CoA synthase (EC 2.3.3.10), encoded by YALI1_F38116g.
- NAD + (R)-3-Hydroxybutanoate ⇌ NADH + acetoacetate in the cytoplasm. (R)-3-Hydroxybutanoate:NAD+ oxidoreductase (EC 1.1.1.30), no gene assigned.
- H2O + acetyl-CoA + acetoacetyl-CoA → CoA + 3-hydroxy-3-methylglutaryl-CoA in the mitochondria. hydroxymethylglutaryl CoA synthase (EC 2.3.3.10), encoded by YALI1_F38116g.
- 3-hydroxy-3-methylglutaryl-CoA → acetyl-CoA + acetoacetate + H+_p+1 in the mitochondria. hydroxymethylglutaryl-CoA lyase (EC 4.1.3.4), encoded by YALI1_B29483g.
- succinyl-CoA + acetoacetate + H+_p+1 ⇌ acetoacetyl-CoA + succinate in the mitochondria. succinyl-CoA:acetoacetate CoA-transferase (EC 2.8.3.5), encoded by YALI1_F34029g.